One subsystem of AGORA2 Staphylococcus epidermidis SK135, a genome-scale metabolic model of Staphylococcus epidermidis SK135, version 2.01: 8 reactions and 15 genes.

1. S-Alkyl-L-cysteine S-oxide alkyl-sulfenate-lyase
   S-Alkyl-L-cysteine S-oxide <=> 2-aminoacrylic acid + Alkyl sulfenate  (cytosol)
   Genes: WP_002455910.1 or HMPREF0797_RS10460

2. Adenosine phosphosulfate reductase (Menaquinol), EC 1.8.4.8
   Menaquinol 8 + Phosphoadenosine phosphosulfate => 2 H+ + Menaquinone 8 + adenosine 3,5-bismonophosphate(4-) + Sulfite  (cytosol)
   Genes: 596317.3.2386_12.peg

3. sulfite reductase (NADPH2), EC 1.8.1.2
   5 H+ + 3 NADPH + Sulfite => 3 H2O + Hydrogen sulfide + 3 NADP+  (cytosol)
   Genes: 596317.3.2387_15.peg or 596317.3.2388_14.peg

4. Thiosulfate thiol sulfurtransferase
   2 Reduced glutathione + thiosulfate(2-) <=> Oxidized glutathione + Hydrogen sulfide + Sulfite  (cytosol)
   Genes: WP_002438997.1 or HMPREF0797_RS04490 or EQW00_RS06155

5. thiol-containing-reductant:hydroperoxide oxidoreductase
   2 Aryl thiol + Hydroperoxide <=> H2O + alcohol + Oxidized thiol-containing reductant (R-S-S-R)  (cytosol)
   Genes: bcp

6. S-Methyl-3-phospho-1-thio-D-glycerate phosphohydrolase
   H2O + S-Methyl-3-phospho-1-thio-D-glycerate <=> H+ + S-Methyl-1-thio-D-glycerate + phosphate  (cytosol)
   Genes: HMPREF0797_RS07875

7. AMP,sulfite:thioredoxin-disulfide oxidoreductase(adenosine-5-phosphosulfate-forming), EC 1.8.4.10
   H2O + Phosphoadenosine phosphosulfate + Reduced thioredoxin => AMP + 2 H+ + phosphate + Sulfite + Oxidized thioredoxin  (cytosol)
   Genes: HMPREF0797_RS00265 and HMPREF0797_RS00265

8. Thioredoxin reductase (EC 1.8.1.9)
   H+ + NADPH + Oxidized thioredoxin <=> NADP+ + Reduced thioredoxin  (cytosol)
   Genes: HMPREF0797_RS06005 or HMPREF0797_RS03835 or trxB or ypdA

Genes: WP_002455910.1, HMPREF0797_RS10460, 596317.3.2386_12.peg, bcp, HMPREF0797_RS07875, HMPREF0797_RS00265, 596317.3.2387_15.peg, 596317.3.2388_14.peg, HMPREF0797_RS06005, HMPREF0797_RS03835, trxB, ypdA, WP_002438997.1, HMPREF0797_RS04490, EQW00_RS06155

Subsystem: Sulfur metabolism